Faecalibacterium_prausnitzii_SL3_3_fna_assembly_RAST_fbamodel_SEED_model (hzauzqy/Exogenous-Nutrients): Riboflavin metabolism
Organism: Faecalibacterium prausnitzii
9 reactions and 5 genes.
The model file names no subsystems; reactions are grouped by the subsystem or pathway that their identifiers have in BiGG, VMH, KEGG or MetaCyc, so a group may be only a fragment of its pathway.

1. D ribulose 5 phosphate formate lyase L 3 4 dihydroxybutan 2 one 4 phosphate forming (rxn05040_c0), EC 4.1.99.12
   D-Ribulose5-phosphate -> H+ + Formate + 3-4-dihydroxy-2-butanone4-phosphate  (cytosol_0)
   Genes: COBRAProtein12 [Faecalibacterium_prausnitzii_SL3_3.fna_assembly.RAST.CDS.1758]

2. 5 amino 6 D ribitylaminouracil butanedionetransferase (rxn03080_c0), EC 2.5.1.78
   3-4-dihydroxy-2-butanone4-phosphate + 4--1-D-Ribitylamino-5-aminouracil -> H+ + 2 H2O + Phosphate + 6-7-Dimethyl-8--1-D-ribityllumazine  (cytosol_0)
   Genes: COBRAProtein326 [Faecalibacterium_prausnitzii_SL3_3.fna_assembly.RAST.CDS.1757]

3. 6 7 Dimethyl 8 1 D ribityllumazine 6 7 dimethyl 8 1 D ribityllumazine 2 3 butanediyltransferase (rxn00048_c0), EC 2.5.1.9
   H+ + 2 6-7-Dimethyl-8--1-D-ribityllumazine -> Riboflavin + 4--1-D-Ribitylamino-5-aminouracil  (cytosol_0)
   Genes: COBRAProtein516 [Faecalibacterium_prausnitzii_SL3_3.fna_assembly.RAST.CDS.1759]

4. ATP:riboflavin 5'-phosphotransferase (rxn00392_c0), EC 2.7.1.26
   ATP + Riboflavin <-> H+ + ADP + FMN  (cytosol_0)
   Genes: COBRAProtein38 [Faecalibacterium_prausnitzii_SL3_3.fna_assembly.RAST.CDS.2776]

5. ATP:FMN adenylyltransferase (rxn00122_c0), EC 2.7.7.2
   ATP + FMN -> PPi + FAD  (cytosol_0)
   Genes: COBRAProtein38 [Faecalibacterium_prausnitzii_SL3_3.fna_assembly.RAST.CDS.2776]

6. GTP 7 8 8 9 dihydrolase diphosphate forming (rxn00300_c0), EC 3.5.4.25
   3 H2O + GTP -> PPi + 3 H+ + Formate + 2,5-Diamino-6-(5'-phosphoribosylamino)-4-pyrimidineone  (cytosol_0)
   Genes: COBRAProtein12 [Faecalibacterium_prausnitzii_SL3_3.fna_assembly.RAST.CDS.1758]

7. 2 5 Diamino 6 hydroxy 4 5 phosphoribosylamino pyrimidine 2 aminohydrolase (rxn02475_c0), EC 3.5.4.26
   H+ + H2O + 2,5-Diamino-6-(5'-phosphoribosylamino)-4-pyrimidineone -> NH3 + 5-Amino-6--5-phosphoribosylaminouracil  (cytosol_0)
   Genes: COBRAProtein529 [Faecalibacterium_prausnitzii_SL3_3.fna_assembly.RAST.CDS.1760]

8. 5-amino-6-(5-phosphoribitylamino)uracil:NADP+ 1'-oxidoreductase (rxn02474_c0), EC 1.1.1.193
   NADP + 5-Amino-6--5-phosphoribitylaminouracil <-> H+ + NADPH + 5-Amino-6--5-phosphoribosylaminouracil  (cytosol_0)
   Genes: COBRAProtein529 [Faecalibacterium_prausnitzii_SL3_3.fna_assembly.RAST.CDS.1760]

9. 2,5-diamino-6-ribitylamino-4(3H)-pyrimidinone 5'-phosphate deaminase (rxn10506_c0), EC 3.5.4.-
   H+ + H2O + 2,5-diamino-6-ribitylamino-4(3H)-pyrimidinone 5'-phosphate -> NH3 + 5-Amino-6--5-phosphoribitylaminouracil  (cytosol_0)
   Genes: COBRAProtein529 [Faecalibacterium_prausnitzii_SL3_3.fna_assembly.RAST.CDS.1760]